1-Acyl-sn-glycero-3-phosphoglycerol (N-C12:0) metabolism (SMP0688356)

Organism: Megasphaera elsdenii DSM 20460
Category: Metabolite Pathway / Metabolic
Propagated by homology from SMP0653493

Summary
The metabolism of 1-Acyl-sn-glycero-3-phosphoethanolamine compounds represents a tightly coordinated sequence of biosynthetic and degradative processes that connect lipid metabolism with central carbon pathways such as glycolysis. The pathway typically begins with the formation of glycerol 3-phosphate, generated through the NADPH-dependent reduction of dihydroxyacetone phosphate (DHAP) by glycerol-3-phosphate dehydrogenase, linking the lipid pathway to glycolytic intermediates. This glycerol 3-phosphate then serves as a foundational scaffold for phospholipid biosynthesis. In the first acylation step, glycerol-3-phosphate acyltransferase transfers an acyl group from a corresponding acyl-CoA (such as lauroyl-, myristoyl-, or palmitoyl-CoA) to the sn-1 position, producing a lysophosphatidic acid (LysoPA) species. A second acyl chain, typically unsaturated, is added at the sn-2 position by 1-acylglycerol-3-phosphate O-acyltransferase, forming a fully acylated phosphatidic acid (PA). This PA is then activated by CDP-diglyceride synthetase using cytidine triphosphate (CTP) to yield CDP-diacylglycerol (CDP-DG), a key intermediate in the biosynthesis of phospholipids. Through the action of phosphatidylserine synthase, L-serine is incorporated to form phosphatidylserine (PS), which is subsequently decarboxylated by phosphatidylserine decarboxylase to produce phosphatidylethanolamine (PE). This PE can then undergo N-acylation of its ethanolamine headgroup, catalyzed by phospholipase A1, which transfers an additional acyl group (often saturated) from an acyl-CoA to form 1-Acyl-sn-glycero-3-phosphoethanolamine (N-acyl-PE). At this point, the N-acyl-PE molecule may function as a membrane-associated signaling or structural lipid. However, it can also be routed back into central metabolism. Glycerophosphoryl diester phosphodiesterase hydrolyzes the compound to yield 1-acyl-sn-glycerol 3-phosphate, ethanolamine, and a proton. The liberated ethanolamine is further catabolized by ethanolamine ammonia-lyase, which converts it into acetaldehyde and ammonia. Acetaldehyde is then oxidized by acetaldehyde dehydrogenase in the presence of NAD⁺ and Coenzyme A to form acetyl-CoA, a core metabolic intermediate that feeds directly into the TCA cycle or glycolysis via the acetyl-CoA.